Reactions with no subsystem in Staphylococcus aureus subsp. aureus N315
Subsystem of Becker2005 - Genome-scale metabolic network of Staphylococcus aureus (iSB619) (MetExplore/tool-SBML2MetexploreJsonGraph), a genome-scale metabolic model of Staphylococcus aureus subsp. aureus N315. It holds 50 reactions and 53 genes.

1. 4-Methyl-2-oxopentanoate:lipoamide oxidoreductase(decarboxylating and acceptor-2-methylpropanoylating) (4M2OPLOXRD), EC 1.2.4.4
   4-Methyl-2-oxopentanoate + H+ + Lipoamide ⇌ S-(3-Methylbutanoyl)-dihydrolipoamide + CO2  (cytosol)
   Genes: SA1348 and SA1347

2. acyl-CoA dehydrogenase (decanoyl-CoA) (ACOAD4), EC 1.3.99.3
   Decanoyl-CoA (n-C10:0CoA) + NAD+ ⇌ trans-Dec-2-enoyl-CoA + H+ + NADH  (cytosol)
   Genes: SA2080

3. acyl-CoA dehydrogenase (dodecanoyl-CoA) (ACOAD5)
   Dodecanoyl-CoA (n-C12:0CoA) + NAD+ ⇌ trans-Dodec-2-enoyl-CoA + H+ + NADH  (cytosol)
   Genes: SA2080

4. adenylosuccinate lyase (ADSL1)
   N6-(1,2-Dicarboxyethyl)-AMP → AMP + Fumarate  (cytosol)
   Genes: SA1724

5. Diacylglycerol kinase (DAGK_SA)
   0.02 1,2-Daicylglycerol (Saureus) + ATP → ADP + H+ + 0.02 phosphatidate (Saureus)  (cytosol)
   Genes: SA1398

6. dethiobiotin synthase (DBTSr)
   ATP + CO2 + 7,8-Diaminononanoate ⇌ ADP + Dethiobiotin + 3 H+ + Phosphate  (cytosol)
   Genes: SA2215

7. 3-dehydroquinate dehydratase (DHQD)
   3-Dehydroquinate ⇌ 3-Dehydroshikimate + H2O  (cytosol)
   Genes: SA0756

8. formate dehydrogenase (FDHr)
   Formate + NAD+ → CO2 + NADH  (cytosol)
   Genes: SA0171 and SA2102

9. beta-fructofuranosidase (FFSDr)
   H2O + Sucrose 6-phosphate → D-Fructose + D-Glucose 6-phosphate  (cytosol)
   Genes: SA1846

10. D-sorbitol dehydrogenase (R) (SBTD_Dr)
   NAD+ + D-Sorbitol ⇌ D-Fructose + H+ + NADH  (cytosol)
   Genes: SA0239 or SA0240

11. S Aureus Biomass based on B Subtilis precursors (SA_biomass_1a)
   1241 3-Phospho-D-glycerate + 2097 Acetyl-CoA + 1236 2-Oxoglutarate + 35115 ATP + 397 D-Erythrose 4-phosphate + 428 Glyceraldehyde 3-phosphate + 712 D-Glucose 6-phosphate + 542 Glycine + 14405 NADPH + 8066 Ammonium + 1785 Oxaloacetate + 642 Phosphoenolpyruvate + 1640 Phosphate + 2994 Pyruvate + 445 alpha-D-Ribose 5-phosphate + 262 L-Serine + 195 Sulfate → 2852 CO2 + 3015 NADH  (cytosol) Closed in the default model.

12. NAD(P)H-flavin oxidoreductase (FLDO)
   Reduced FMN + NADP+ → FMN + H+ + NADPH  (cytosol)
   Genes: SA0328 or SA0518

13. glutamate dehydrogenase (NAD) (GLUDx)
   L-Glutamate + H2O + NAD+ → 2-Oxoglutarate + H+ + NADH + Ammonium  (cytosol)
   Genes: SA0819

14. Hydroxymethylglutaryl CoA synthase (ir) (HMGCOASi)
   Acetoacetyl-CoA + Acetyl-CoA + H2O → CoA + H+ + Hydroxymethylglutaryl-CoA  (cytosol)
   Genes: SA2334

15. Hydroxymethylglutaryl CoA reductase (ir) (HMGCOARi)
   2 H+ + Hydroxymethylglutaryl-CoA + 2 NADPH → CoA + (R)-Mevalonate + 2 NADP+  (cytosol)
   Genes: SA2333

16. acetohydroxy acid isomeroreductase (KARA1i)
   (S)-2-Acetolactate + H+ + NADPH → (R)-2,3-Dihydroxy-3-methylbutanoate + NADP+  (cytosol)
   Genes: SA1861

17. ketol-acid reductoisomerase (2-Aceto-2-hydroxybutanoate) (KARA2i)
   (S)-2-Aceto-2-hydroxybutanoate + H+ + NADPH → (R)-2,3-Dihydroxy-3-methylpentanoate + NADP+  (cytosol)
   Genes: SA1861

18. b-ketoacyl synthetase (Anteiso-C19:0) (KAS19SA)
   2-Methylbutanoyl-CoA + 20 H+ + 7 Malonyl-CoA + 14 NADPH → 7 CO2 + 8 CoA + Fatty Acid (Anteiso-C19:0) + 6 H2O + 14 NADP+  (cytosol)
   Genes: SA0842 and SA0843

19. b-ketoacyl synthetase (C20:0) (KAS20SA)
   Acetyl-CoA + 26 H+ + 9 Malonyl-CoA + 18 NADPH → 9 CO2 + 10 CoA + Fatty Acid (C20:0) + 8 H2O + 18 NADP+  (cytosol)
   Genes: SA0842 and SA0843

20. maltose O-acetyltransferase (MALTAT)
   Acetyl-CoA + Maltose → Acetyl-maltose + CoA  (cytosol)
   Genes: SA2342

21. NALN6
   2-Amino-3-phosphonopropanoate + N-Acetyl-L-2-amino-6-oxopimelate → 3-Phosphonopyruvate + N6-Acetyl-LL-2,6-diaminoheptanedioate  (cytosol)
   Genes: SA1544 or SA0902

22. NAPRTase (rev) (NAPRTr)
   H+ + Nicotinate + 5-Phospho-alpha-D-ribose 1-diphosphate ⇌ Nicotinate D-ribonucleotide + Diphosphate  (cytosol)
   Genes: SA1729

23. 1-(5-phosphoribosyl)-5-[(5-phosphoribosylamino)methylideneamino)imidazole-4-carboxamide isomerase (irreversible) (PRMICIi)
   1-(5-Phosphoribosyl)-5-[(5-phosphoribosylamino)methylideneamino]imidazole-4-carboxamide → 5-[(5-phospho-1-deoxyribulos-1-ylamino)methylideneamino]-1-(5-phosphoribosyl)imidazole-4-carboxamide  (cytosol)
   Genes: SA2466

24. streptomycin 3"-adenylyltransferase (S3AdT)
   Streptomycin + ATP + H+ → 3"-Adenylylstreptomycin + Diphosphate  (cytosol)
   Genes: SA0765 or SA2385 or SA1481 or SA1952 or SA0049

25. Free Fatty Acid composition for SA (SA_free_FA)
   7.7 Fatty acid (Iso-C17:0) + 18.1 Fatty acid (Anteiso-C17:0) + 19.3 Fatty acid (Iso-C15:0) + 32.7 Fatty acid (Anteiso-C15:0) + 4.7 Fatty acid (iso-C16:0) + 10.1 Hexadecanoate (n-C16:0) → SA Free Fatty Acids  (cytosol)

26. SA biomass 2 without ions (biomass_SA_2a)
   0.42 1,2-Diacylglycerol (E.coli) + 1.27 LL-2,6-Diaminoheptanedioate + 0.6 Diglucosyl Diglyceride (SA) + 0.01 SA Free Fatty Acids + 1.22 N-Acetyl-D-glucosamine 1-phosphate + 0.38 N-Acetyl-D-glucosamine + 6.6 L-Alanine + 3.11 AMP + 3.88 L-Arginine + 4.48 L-Asparagine + 4.48 L-Aspartate + 20 ATP + 2.51 Cardiolipin (Ecoli) + 2.2 CMP + 0.79 L-Cysteine + 0.76 dAMP + 0.53 dCMP + 0.6 dGMP + 0.73 dTMP + 0.23 D-Glucosamine 1-phosphate + 0.38 D-Glucose + 5.3 Glucosyl Phosphoglycerol (SA) + 8.72 L-Glutamine + 9.68 L-Glutamate + 3.51 Glycine + 4.01 GMP + 20 H2O + 1.45 L-Histidine + 4.06 L-Isoleucine + 5.21 L-Leucine + 5.45 L-Lysine + 1.94 L-Methionine + 0.01 Phosphatidylananine_SA + 0.89 Phosphatidylethanolamine (ecoli) + 2.31 Phosphatidylglycerol (Ecoli) + 0.01 Phosphatidylglycine_SA + 3.33 L-Phenylalanine + 0.01 Phosphatidylleucine_SA + 0.15 Phosphatidyllysine_SA + 2.12 L-Proline + 2.6 L-Serine + 2.86 minor teichoic acid (acetylgalactosamine glucose phosphate, n=30) + 2.54 L-Threonine + 1.27 L-Tryptophan + 2.3 L-Tyrosine + 1.78 UDP-N-acetylmuramate + 2.39 UMP + 4.12 L-Valine → 20 ADP + 20 H+ + 20 Phosphate  (cytosol) Closed in the default model.

27. SA biomass 2 without ions or DGDG (biomass_SA_2b)
   0.42 1,2-Diacylglycerol (E.coli) + 1.27 LL-2,6-Diaminoheptanedioate + 0.01 SA Free Fatty Acids + 1.22 N-Acetyl-D-glucosamine 1-phosphate + 0.38 N-Acetyl-D-glucosamine + 6.6 L-Alanine + 3.11 AMP + 3.88 L-Arginine + 4.48 L-Asparagine + 4.48 L-Aspartate + 20 ATP + 2.51 Cardiolipin (Ecoli) + 2.2 CMP + 0.79 L-Cysteine + 0.76 dAMP + 0.53 dCMP + 0.6 dGMP + 0.73 dTMP + 0.23 D-Glucosamine 1-phosphate + 0.38 D-Glucose + 5.3 Glucosyl Phosphoglycerol (SA) + 8.72 L-Glutamine + 9.68 L-Glutamate + 3.51 Glycine + 4.01 GMP + 20 H2O + 1.45 L-Histidine + 4.06 L-Isoleucine + 5.21 L-Leucine + 5.45 L-Lysine + 1.94 L-Methionine + 0.01 Phosphatidylananine_SA + 0.89 Phosphatidylethanolamine (ecoli) + 2.31 Phosphatidylglycerol (Ecoli) + 0.01 Phosphatidylglycine_SA + 3.33 L-Phenylalanine + 0.01 Phosphatidylleucine_SA + 0.15 Phosphatidyllysine_SA + 2.12 L-Proline + 2.6 L-Serine + 2.86 minor teichoic acid (acetylgalactosamine glucose phosphate, n=30) + 2.54 L-Threonine + 1.27 L-Tryptophan + 2.3 L-Tyrosine + 1.78 UDP-N-acetylmuramate + 2.39 UMP + 4.12 L-Valine → 20 ADP + 20 H+ + 20 Phosphate  (cytosol) Closed in the default model.

28. SA biomass 3 without ions (biomass_SA_3a)
   0.42 1,2-Diacylglycerol (E.coli) + 1.27 LL-2,6-Diaminoheptanedioate + 0.01 SA Free Fatty Acids + 1.22 N-Acetyl-D-glucosamine 1-phosphate + 0.38 N-Acetyl-D-glucosamine + 6.6 L-Alanine + 3.11 AMP + 3.88 L-Arginine + 4.48 L-Asparagine + 4.48 L-Aspartate + 20 ATP + 2.51 Cardiolipin (Ecoli) + 2.2 CMP + 0.79 L-Cysteine + 0.76 dAMP + 0.53 dCMP + 0.012068 Diglucosyl-diacylglycerol (SA) + 0.6 dGMP + 0.73 dTMP + 0.23 D-Glucosamine 1-phosphate + 0.38 D-Glucose + 5.3 Glucosyl Phosphoglycerol (SA) + 8.72 L-Glutamine + 9.68 L-Glutamate + 3.51 Glycine + 4.01 GMP + 20 H2O + 1.45 L-Histidine + 4.06 L-Isoleucine + 5.21 L-Leucine + 5.45 L-Lysine + 1.94 L-Methionine + 0.01 Phosphatidylananine_SA + 0.89 Phosphatidylethanolamine (ecoli) + 2.31 Phosphatidylglycerol (Ecoli) + 0.01 Phosphatidylglycine_SA + 3.33 L-Phenylalanine + 0.01 Phosphatidylleucine_SA + 0.15 Phosphatidyllysine_SA + 2.12 L-Proline + 2.6 L-Serine + 2.86 minor teichoic acid (acetylgalactosamine glucose phosphate, n=30) + 2.54 L-Threonine + 1.27 L-Tryptophan + 2.3 L-Tyrosine + 1.78 UDP-N-acetylmuramate + 2.39 UMP + 4.12 L-Valine → 20 ADP + 20 H+ + 20 Phosphate  (cytosol) Closed in the default model.

29. SA biomass 3 without ions (biomass_SA_3b)
   0.42 1,2-Diacylglycerol (E.coli) + 1.27 LL-2,6-Diaminoheptanedioate + 0.01 SA Free Fatty Acids + 1.22 N-Acetyl-D-glucosamine 1-phosphate + 0.38 N-Acetyl-D-glucosamine + 6.6 L-Alanine + 3.11 AMP + 3.88 L-Arginine + 4.48 L-Asparagine + 4.48 L-Aspartate + 20000 ATP + 2.51 Cardiolipin (Ecoli) + 2.2 CMP + 0.79 L-Cysteine + 0.76 dAMP + 0.53 dCMP + 0.012068 Diglucosyl-diacylglycerol (SA) + 0.6 dGMP + 0.73 dTMP + 0.23 D-Glucosamine 1-phosphate + 0.38 D-Glucose + 5.3 Glucosyl Phosphoglycerol (SA) + 8.72 L-Glutamine + 9.68 L-Glutamate + 3.51 Glycine + 4.01 GMP + 20000 H2O + 1.45 L-Histidine + 4.06 L-Isoleucine + 5.21 L-Leucine + 5.45 L-Lysine + 1.94 L-Methionine + 0.01 Phosphatidylananine_SA + 0.89 Phosphatidylethanolamine (ecoli) + 2.31 Phosphatidylglycerol (Ecoli) + 0.01 Phosphatidylglycine_SA + 3.33 L-Phenylalanine + 0.01 Phosphatidylleucine_SA + 0.15 Phosphatidyllysine_SA + 2.12 L-Proline + 2.6 L-Serine + 2.86 minor teichoic acid (acetylgalactosamine glucose phosphate, n=30) + 2.54 L-Threonine + 1.27 L-Tryptophan + 2.3 L-Tyrosine + 1.78 UDP-N-acetylmuramate + 2.39 UMP + 4.12 L-Valine → 20000 ADP + 20000 H+ + 20000 Phosphate  (cytosol) Closed in the default model.

30. SA biomass 4 without ions (biomass_SA_4a)
   0.42 1,2-Daicylglycerol (Saureus) + 1.27 LL-2,6-Diaminoheptanedioate + 0.01 SA Free Fatty Acids + 1.22 N-Acetyl-D-glucosamine 1-phosphate + 0.38 N-Acetyl-D-glucosamine + 6.6 L-Alanine + 3.11 AMP + 3.88 L-Arginine + 4.48 L-Asparagine + 4.48 L-Aspartate + 20000 ATP + 2.51 Cardiolipin (Saureus) + 2.2 CMP + 0.79 L-Cysteine + 0.76 dAMP + 0.53 dCMP + 0.012068 Diglucosyl-diacylglycerol (SA) 2 + 0.6 dGMP + 0.73 dTMP + 0.23 D-Glucosamine 1-phosphate + 0.38 D-Glucose + 5.3 Glucosyl Phosphoglycerol (SA) + 8.72 L-Glutamine + 9.68 L-Glutamate + 3.51 Glycine + 4.01 GMP + 20000 H2O + 1.45 L-Histidine + 4.06 L-Isoleucine + 5.21 L-Leucine + 5.45 L-Lysine + 1.94 L-Methionine + 0.01 Phosphatidylalanine_SA2 + 0.89 Phosphatidylethanolamine (Saureus) + 2.31 Phosphatidylglycerol (Saureus) + 0.01 Phosphatidylglycine_SA2 + 3.33 L-Phenylalanine + 0.01 Phosphatidylleucine_SA2 + 0.15 Phosphatidyllysine_SA2 + 2.12 L-Proline + 2.6 L-Serine + 2.86 minor teichoic acid (acetylgalactosamine glucose phosphate, n=30) + 2.54 L-Threonine + 1.27 L-Tryptophan + 2.3 L-Tyrosine + 1.78 UDP-N-acetylmuramate + 2.39 UMP + 4.12 L-Valine → 20000 ADP + 20000 H+ + 20000 Phosphate  (cytosol) Closed in the default model.

31. SA biomass 5 without ions (biomass_SA_5a)
   0.42 1,2-Daicylglycerol (Saureus) + 1.27 LL-2,6-Diaminoheptanedioate + 0.01 SA Free Fatty Acids + 1.22 N-Acetyl-D-glucosamine 1-phosphate + 0.38 N-Acetyl-D-glucosamine + 6.6 L-Alanine + 3.11 AMP + 3.88 L-Arginine + 4.48 L-Asparagine + 4.48 L-Aspartate + 20000 ATP + 2.51 Cardiolipin (Saureus) + 2.2 CMP + 0.79 L-Cysteine + 0.76 dAMP + 0.53 dCMP + 0.012068 Diglucosyl-diacylglycerol (SA) 2 + 0.6 dGMP + 0.73 dTMP + 0.23 D-Glucosamine 1-phosphate + 5.3 Glucosyl Phosphoglycerol (SA) + 8.72 L-Glutamine + 9.68 L-Glutamate + 3.51 Glycine + 4.01 GMP + 20000 H2O + 1.45 L-Histidine + 4.06 L-Isoleucine + 5.21 L-Leucine + 5.45 L-Lysine + 1.94 L-Methionine + 0.01 Phosphatidylalanine_SA2 + 0.89 Phosphatidylethanolamine (Saureus) + 2.31 Phosphatidylglycerol (Saureus) + 0.01 Phosphatidylglycine_SA2 + 3.33 L-Phenylalanine + 0.01 Phosphatidylleucine_SA2 + 0.15 Phosphatidyllysine_SA2 + 2.12 L-Proline + 2.6 L-Serine + 2.86 minor teichoic acid (acetylgalactosamine glucose phosphate, n=30) + 2.54 L-Threonine + 1.27 L-Tryptophan + 2.3 L-Tyrosine + 1.78 UDP-N-acetylmuramate + 2.39 UMP + 4.12 L-Valine → 20000 ADP + 20000 H+ + 20000 Phosphate  (cytosol) Closed in the default model.

32. SA biomass 6 without ions (biomass_SA_6a)
   0.42 1,2-Daicylglycerol (Saureus) + 1.27 LL-2,6-Diaminoheptanedioate + 0.01 SA Free Fatty Acids + 1.22 N-Acetyl-D-glucosamine 1-phosphate + 0.38 N-Acetyl-D-glucosamine + 6.6 L-Alanine + 3.11 AMP + 3.88 L-Arginine + 4.48 L-Asparagine + 4.48 L-Aspartate + 20000 ATP + 2.51 Cardiolipin (Saureus) + 2.2 CMP + 0.79 L-Cysteine + 0.76 dAMP + 0.53 dCMP + 0.012068 Diglucosyl-diacylglycerol (SA) 2 + 0.6 dGMP + 0.73 dTMP + 0.23 D-Glucosamine 1-phosphate + 5.3 Glucosyl Phosphoglycerol (SA) + 8.72 L-Glutamine + 9.68 L-Glutamate + 3.51 Glycine + 4.01 GMP + 20000 H2O + 0.01 Heme O + 1.45 L-Histidine + 4.06 L-Isoleucine + 5.21 L-Leucine + 5.45 L-Lysine + 1.94 L-Methionine + 0.01 Phosphatidylalanine_SA2 + 0.89 Phosphatidylethanolamine (Saureus) + 2.31 Phosphatidylglycerol (Saureus) + 0.01 Phosphatidylglycine_SA2 + 3.33 L-Phenylalanine + 0.01 Phosphatidylleucine_SA2 + 0.15 Phosphatidyllysine_SA2 + 2.12 L-Proline + 0.01 Putrescine + 2.6 L-Serine + 0.01 Siroheme + 0.01 Spermidine + 2.86 minor teichoic acid (acetylgalactosamine glucose phosphate, n=30) + 2.54 L-Threonine + 1.27 L-Tryptophan + 2.3 L-Tyrosine + 1.78 UDP-N-acetylmuramate + 2.39 UMP + 4.12 L-Valine → 20000 ADP + 20000 H+ + 20000 Phosphate  (cytosol) Closed in the default model.

33. SA biomass 6 without ions (biomass_SA_6b)
   0.42 1,2-Daicylglycerol (Saureus) + 1.27 LL-2,6-Diaminoheptanedioate + 0.01 SA Free Fatty Acids + 1.22 N-Acetyl-D-glucosamine 1-phosphate + 0.38 N-Acetyl-D-glucosamine + 6.6 L-Alanine + 3.11 AMP + 3.88 L-Arginine + 4.48 L-Asparagine + 4.48 L-Aspartate + 20000 ATP + 2.51 Cardiolipin (Saureus) + 2.2 CMP + 0.79 L-Cysteine + 0.76 dAMP + 0.53 dCMP + 0.012068 Diglucosyl-diacylglycerol (SA) 2 + 0.6 dGMP + 0.73 dTMP + 0.23 D-Glucosamine 1-phosphate + 5.3 Glucosyl Phosphoglycerol (SA) + 8.72 L-Glutamine + 9.68 L-Glutamate + 3.51 Glycine + 4.01 GMP + 20000 H2O + 1.45 L-Histidine + 4.06 L-Isoleucine + 5.21 L-Leucine + 5.45 L-Lysine + 1.94 L-Methionine + 0.01 Phosphatidylalanine_SA2 + 0.89 Phosphatidylethanolamine (Saureus) + 2.31 Phosphatidylglycerol (Saureus) + 0.01 Phosphatidylglycine_SA2 + 3.33 L-Phenylalanine + 0.01 Phosphatidylleucine_SA2 + 0.15 Phosphatidyllysine_SA2 + 2.12 L-Proline + 0.01 Putrescine + 2.6 L-Serine + 0.01 Spermidine + 2.86 minor teichoic acid (acetylgalactosamine glucose phosphate, n=30) + 2.54 L-Threonine + 1.27 L-Tryptophan + 2.3 L-Tyrosine + 1.78 UDP-N-acetylmuramate + 2.39 UMP + 4.12 L-Valine → 20000 ADP + 20000 H+ + 20000 Phosphate  (cytosol) Closed in the default model.

34. SA biomass 7 without ions (biomass_SA_7a)
   0.01 10-Formyltetrahydrofolate + 0.42 1,2-Daicylglycerol (Saureus) + 1.27 LL-2,6-Diaminoheptanedioate + 0.01 SA Free Fatty Acids + 1.22 N-Acetyl-D-glucosamine 1-phosphate + 0.38 N-Acetyl-D-glucosamine + 6.6 L-Alanine + 3.11 AMP + 3.88 L-Arginine + 4.48 L-Asparagine + 4.48 L-Aspartate + 20000 ATP + 2.51 Cardiolipin (Saureus) + 2.2 CMP + 0.79 L-Cysteine + 0.76 dAMP + 0.53 dCMP + 0.012068 Diglucosyl-diacylglycerol (SA) 2 + 0.6 dGMP + 0.73 dTMP + 0.01 FAD + 0.23 D-Glucosamine 1-phosphate + 5.3 Glucosyl Phosphoglycerol (SA) + 8.72 L-Glutamine + 9.68 L-Glutamate + 3.51 Glycine + 4.01 GMP + 20000 H2O + 0.01 Heme O + 1.45 L-Histidine + 4.06 L-Isoleucine + 5.21 L-Leucine + 5.45 L-Lysine + 1.94 L-Methionine + 0.01 5,10-Methylenetetrahydrofolate + 0.01 NAD+ + 0.01 NADP+ + 0.01 Phosphatidylalanine_SA2 + 0.89 Phosphatidylethanolamine (Saureus) + 2.31 Phosphatidylglycerol (Saureus) + 0.01 Phosphatidylglycine_SA2 + 3.33 L-Phenylalanine + 0.01 Phosphatidylleucine_SA2 + 0.15 Phosphatidyllysine_SA2 + 2.12 L-Proline + 0.01 Putrescine + 2.6 L-Serine + 0.01 Siroheme + 0.01 Spermidine + 2.86 minor teichoic acid (acetylgalactosamine glucose phosphate, n=30) + 0.01 5,6,7,8-Tetrahydrofolate + 2.54 L-Threonine + 1.27 L-Tryptophan + 2.3 L-Tyrosine + 1.78 UDP-N-acetylmuramate + 2.39 UMP + 4.12 L-Valine → 20000 ADP + 20000 H+ + 20000 Phosphate  (cytosol) Closed in the default model.

35. SA biomass 7 without ions (biomass_SA_7b)
   0.01 10-Formyltetrahydrofolate + 0.42 1,2-Daicylglycerol (Saureus) + 1.27 LL-2,6-Diaminoheptanedioate + 0.01 SA Free Fatty Acids + 1.22 N-Acetyl-D-glucosamine 1-phosphate + 0.38 N-Acetyl-D-glucosamine + 6.6 L-Alanine + 3.11 AMP + 3.88 L-Arginine + 4.48 L-Asparagine + 4.48 L-Aspartate + 20000 ATP + 2.51 Cardiolipin (Saureus) + 2.2 CMP + 0.79 L-Cysteine + 0.76 dAMP + 0.53 dCMP + 0.012068 Diglucosyl-diacylglycerol (SA) 2 + 0.6 dGMP + 0.73 dTMP + 0.01 FAD + 0.23 D-Glucosamine 1-phosphate + 5.3 Glucosyl Phosphoglycerol (SA) + 8.72 L-Glutamine + 9.68 L-Glutamate + 3.51 Glycine + 4.01 GMP + 20000 H2O + 1.45 L-Histidine + 4.06 L-Isoleucine + 5.21 L-Leucine + 5.45 L-Lysine + 1.94 L-Methionine + 0.01 5,10-Methylenetetrahydrofolate + 0.01 NAD+ + 0.01 NADP+ + 0.01 Phosphatidylalanine_SA2 + 0.89 Phosphatidylethanolamine (Saureus) + 2.31 Phosphatidylglycerol (Saureus) + 0.01 Phosphatidylglycine_SA2 + 3.33 L-Phenylalanine + 0.01 Phosphatidylleucine_SA2 + 0.15 Phosphatidyllysine_SA2 + 2.12 L-Proline + 0.01 Putrescine + 2.6 L-Serine + 0.01 Spermidine + 2.86 minor teichoic acid (acetylgalactosamine glucose phosphate, n=30) + 0.01 5,6,7,8-Tetrahydrofolate + 2.54 L-Threonine + 1.27 L-Tryptophan + 2.3 L-Tyrosine + 1.78 UDP-N-acetylmuramate + 2.39 UMP + 4.12 L-Valine → 20000 ADP + 20000 H+ + 20000 Phosphate  (cytosol) Closed in the default model.

36. SA biomass 8 without ions (biomass_SA_8a)
   0.01 10-Formyltetrahydrofolate + 0.42 1,2-Daicylglycerol (Saureus) + 1.27 LL-2,6-Diaminoheptanedioate + 0.01 SA Free Fatty Acids + 1.22 N-Acetyl-D-glucosamine 1-phosphate + 0.38 N-Acetyl-D-glucosamine + 6.6 L-Alanine + 3.11 AMP + 3.88 L-Arginine + 4.48 L-Asparagine + 4.48 L-Aspartate + 20000 ATP + 2.51 Cardiolipin (Saureus) + 2.2 CMP + 0.79 L-Cysteine + 0.76 dAMP + 0.53 dCMP + 0.012068 Diglucosyl-diacylglycerol (SA) 2 + 0.6 dGMP + 0.73 dTMP + 0.01 FAD + 0.23 D-Glucosamine 1-phosphate + 5.3 Glucosyl Phosphoglycerol (SA) + 8.72 L-Glutamine + 9.68 L-Glutamate + 3.51 Glycine + 4.01 GMP + 20000 H2O + 0.01 Heme O + 1.45 L-Histidine + 4.06 L-Isoleucine + 5.21 L-Leucine + 5.45 L-Lysine + 1.94 L-Methionine + 0.01 5,10-Methylenetetrahydrofolate + 0.01 NAD+ + 0.01 NADP+ + 0.01 Phosphatidylalanine_SA2 + 0.89 Phosphatidylethanolamine (Saureus) + 2.31 Phosphatidylglycerol (Saureus) + 0.01 Phosphatidylglycine_SA2 + 3.33 L-Phenylalanine + 0.01 Phosphatidylleucine_SA2 + 0.15 Phosphatidyllysine_SA2 + 2.12 L-Proline + 0.01 Putrescine + 2.6 L-Serine + 0.01 Siroheme + 0.01 Spermidine + 2.86 minor teichoic acid (acetylgalactosamine glucose phosphate, n=30) + 0.01 5,6,7,8-Tetrahydrofolate + 0.01 Thiamin + 2.54 L-Threonine + 1.27 L-Tryptophan + 2.3 L-Tyrosine + 1.78 UDP-N-acetylmuramate + 2.39 UMP + 4.12 L-Valine → 20000 ADP + 20000 H+ + 20000 Phosphate  (cytosol)

37. SA biomass 2 lipids only (biomass_SA_lipids_only)
   0.42 1,2-Diacylglycerol (E.coli) + 0.6 Diglucosyl Diglyceride (SA) + 0.01 SA Free Fatty Acids + 2.51 Cardiolipin (Ecoli) + 0.01 Phosphatidylananine_SA + 0.89 Phosphatidylethanolamine (ecoli) + 2.31 Phosphatidylglycerol (Ecoli) + 0.01 Phosphatidylglycine_SA + 0.01 Phosphatidylleucine_SA + 0.15 Phosphatidyllysine_SA → H2O  (cytosol) Closed in the default model.

38. L-serine deaminase (rev) (SERD_Lr)
   L-Serine → Ammonium + Pyruvate  (cytosol)
   Genes: SA2319 and SA2318

39. spectinomycin 3"-adenylyltransferase (Spt3AdT)
   Spectinomycin + ATP + H+ → 3''-Adenylylspectinomycin + Diphosphate  (cytosol)
   Genes: SA0765 or SA2385 or SA1481 or SA1952 or SA0049

40. glycerol teichoic acid synthesis (no sub, n=25) (TECA1S)
   N-Acetyl-D-glucosamine + 25 CDPglycerol + UDP-N-acetyl-D-mannosamine → 25 CMP + glycerol teichoic acid (n=25), unlinked, unsubstituted + 26 H+ + UDP  (cytosol)
   Genes: SA0594 and SA0244 and (SA0595 or SA0243) and SA0597 and SA0593 and SA0596 and (SA0522 or SA0523) and SA0592

41. Glucosyl Phosphoglycerol Combination (SA) (GLCPcom_SA)
   2 glycerol teichoic acid (n=25), unlinked, unsubstituted + 2 glycerol teichoic acid (n=25), unlinked, D-ala substituted + 2 glycerol teichoic acid (n=25), unlinked, glucose substituted → Glucosyl Phosphoglycerol (SA)  (cytosol)

42. glycerol techoic acid synthesis (D-ala, n=25) (TECA2S)
   N-Acetyl-D-glucosamine + 25 D-Alanine + 25 ATP + 25 CDPglycerol + UDP-N-acetyl-D-mannosamine → 25 AMP + 25 CMP + glycerol teichoic acid (n=25), unlinked, D-ala substituted + 26 H+ + 25 Diphosphate + UDP  (cytosol)
   Genes: SA0594 and SA0244 and SA0795 and SA0793 and SA0796 and (SA0595 or SA0243) and SA0597 and SA0593 and SA0596 and (SA0522 or SA0523) and SA0592 and SA0794

43. glycerol teichoic acid synthesis (n=25, glucose sub) (TECA3S)
   N-Acetyl-D-glucosamine + 25 CDPglycerol + UDP-N-acetyl-D-mannosamine + 25 UDPglucose → 25 CMP + glycerol teichoic acid (n=25), unlinked, glucose substituted + 51 H+ + 26 UDP  (cytosol)
   Genes: SA0594 and SA0244 and (SA0595 or SA0243) and SA0597 and SA0593 and SA0596 and (SA0523 or SA0522) and SA0592

44. uracil phosphoribosyltransferase (r) (UPPRTr)
   5-Phospho-alpha-D-ribose 1-diphosphate + Uracil ⇌ Diphosphate + UMP  (cytosol)
   Genes: SA1041 or SA1914

45. SA biomass only nucleutides (biomass_SA_nuc_only)
   3.11 AMP + 2.2 CMP + 0.76 dAMP + 0.53 dCMP + 0.6 dGMP + 0.73 dTMP + 4.01 GMP + 2.39 UMP → H2O  (cytosol) Closed in the default model.

46. SA biomass only amino acids (biomass_SA_only_AA)
   6.6 L-Alanine + 3.88 L-Arginine + 4.48 L-Asparagine + 4.48 L-Aspartate + 0.79 L-Cysteine + 8.72 L-Glutamine + 8.72 L-Glutamate + 3.51 Glycine + 1.45 L-Histidine + 4.06 L-Isoleucine + 5.21 L-Leucine + 5.45 L-Lysine + 1.94 L-Methionine + 3.33 L-Phenylalanine + 2.12 L-Proline + 2.6 L-Serine + 2.54 L-Threonine + 1.27 L-Tryptophan + 2.3 L-Tyrosine + 4.12 L-Valine → H2O  (cytosol) Closed in the default model.

47. Cardiolipin Synthase (Saureus) (CLPNS_SA)
   0.04 Phosphatidylglycerol (Saureus) ⇌ 0.02 Cardiolipin (Saureus) + Glycerol  (cytosol)
   Genes: SA1891 or SA1155

48. glycerol kinase (reversible) (GLYKr)
   ATP + Glycerol → ADP + Glycerol 3-phosphate + H+  (cytosol)
   Genes: SA1141

49. Phosphatidylglycerol synthase (Saureus) (PGSA_SA)
   0.02 CDPdiacylglycerol (Saureus) + Glycerol 3-phosphate ⇌ CMP + H+ + 0.02 Phosphatidylglycerophosphate (Saureus)  (cytosol)
   Genes: SA1126

50. Phosphatidylglycerol phosphate phosphatase (Saureus) (PGPP_SA)
   H2O + 0.02 Phosphatidylglycerophosphate (Saureus) → 0.02 Phosphatidylglycerol (Saureus) + Phosphate  (cytosol)
   Genes: SA1250